Carnobacterium_maltaromaticum_A39_bc83__testmultiplegenomes.RAST.fbamodel (TheMEMOLab/SalmonMicrobialGenomeAtlas_SMGA): One carbon pool by folate
Organism: Carnobacterium maltaromaticum
9 reactions and 11 genes.
The model file names no subsystems; reactions are grouped by the subsystem or pathway that their identifiers have in BiGG, VMH, KEGG or MetaCyc, so a group may be only a fragment of its pathway.

- NADP + 5-Methyltetrahydrofolate <-> NADPH + H+ + 5-10-Methylenetetrahydrofolate in the cytosol_0. 5-methyltetrahydrofolate:NADP+ oxidoreductase (EC 1.5.1.20), encoded by Carnobacterium_maltaromaticum_A39_bc83__testmultiplegenomes.RAST.CDS.1242 or Carnobacterium_maltaromaticum_A39_bc83__testmultiplegenomes.RAST.CDS.1244 or Carnobacterium_maltaromaticum_A39_bc83__testmultiplegenomes.RAST.CDS.1243.
- NADP + 5-10-Methylenetetrahydrofolate <-> NADPH + 5-10-Methenyltetrahydrofolate in the cytosol_0. 5,10-methylenetetrahydrofolate:NADP+ oxidoreductase (EC 1.5.1.5), encoded by Carnobacterium_maltaromaticum_A39_bc83__testmultiplegenomes.RAST.CDS.2439 or Carnobacterium_maltaromaticum_A39_bc83__testmultiplegenomes.RAST.CDS.2440.
- H2O + 5-10-Methenyltetrahydrofolate <-> H+ + 10-Formyltetrahydrofolate in the cytosol_0. 5,10-Methenyltetrahydrofolate 5-hydrolase(decyclizing) (EC 3.5.4.9), encoded by Carnobacterium_maltaromaticum_A39_bc83__testmultiplegenomes.RAST.CDS.2440 or Carnobacterium_maltaromaticum_A39_bc83__testmultiplegenomes.RAST.CDS.2439.
- 2 H+ + Tetrahydrofolate + N-Formyl-GAR <-> H2O + 5-10-Methenyltetrahydrofolate + GAR in the cytosol_0. rxn03005 (EC 2.1.2.2), encoded by Carnobacterium_maltaromaticum_A39_bc83__testmultiplegenomes.RAST.CDS.2883.
- H2O + 5-10-Methenyltetrahydrofolate <-> H+ + 5-Formyltetrahydrofolate in the cytosol_0. S Aminomethyldihydrolipoylprotein 6S tetrahydrofolate aminomethyltransferase ammonia forming (EC 2.1.2.10), encoded by Carnobacterium_maltaromaticum_A39_bc83__testmultiplegenomes.RAST.CDS.917.
- ATP + 5-Formyltetrahydrofolate -> ADP + Phosphate + 5-10-Methenyltetrahydrofolate in the cytosol_0. 5-Formyltetrahydrofolate cyclo-ligase (ADP-forming) (EC 6.3.3.2), encoded by Carnobacterium_maltaromaticum_A39_bc83__testmultiplegenomes.RAST.CDS.2336 or Carnobacterium_maltaromaticum_A39_bc83__testmultiplegenomes.RAST.CDS.2335.
- ATP + Formate + Tetrahydrofolate -> ADP + Phosphate + 10-Formyltetrahydrofolate in the cytosol_0. Formate:tetrahydrofolate ligase (ADP-forming) (EC 6.3.4.3), encoded by Carnobacterium_maltaromaticum_A39_bc83__testmultiplegenomes.RAST.CDS.1810.
- NADP + Tetrahydrofolate <-> NADPH + H+ + Dihydrofolate in the cytosol_0. 5,6,7,8-Tetrahydrofolate:NADP+ oxidoreductase (EC 1.5.1.3), encoded by Carnobacterium_maltaromaticum_A39_bc83__testmultiplegenomes.RAST.CDS.1819.
- NADP + Dihydrofolate <-> NADPH + H+ + Folate in the cytosol_0. Dihydrofolate:NADP+ oxidoreductase (EC 1.5.1.3), encoded by Carnobacterium_maltaromaticum_A39_bc83__testmultiplegenomes.RAST.CDS.1819.